Cysteine and methionine metabolism in Peptoniphilus lacydonensis
Subsystem of 1673725.3 (emmamglass/ProbioticsAndWomensHealth), a genome-scale metabolic model of Peptoniphilus lacydonensis. It holds 19 reactions and 27 genes.
The model file names no subsystems; reactions are grouped by the subsystem or pathway that their identifiers have in BiGG, VMH, KEGG or MetaCyc, so a group may be only a fragment of its pathway.
The model names genes by KEGG entries, such as mby:MSBRM_1258. These are probably homologs, not this organism's own genes.

1. Homoserine O-Succinyltransferase, EC 2.3.1.46
   Succinyl-CoA + L-Homoserine → CoA + O-Succinyl-L-homoserine  (cytosol)
   Genes: mby:MSBRM_1258 or phar:NCTC13077_00140

2. Acetyl-CoA:L-homoserine O-acetyltransferase, EC 2.3.1.31
   Acetyl-CoA + L-Homoserine → O-Acetyl-L-homoserine + CoA  (cytosol)
   Genes: mby:MSBRM_1258 or phar:NCTC13077_00140

3. O-Acetyl-L-Homoserine:Hydrogen Sulfide S-(3-Amino-3-Carboxypropyl)Transferase, EC 2.5.1.49, 4.2.99.10
   H2S + O-Acetyl-L-homoserine → Acetate + Homocysteine  (cytosol)
   Genes: phar:NCTC13077_00807

4. 5-Methyltetrahydrofolate:L-homocysteine S-methyltransferase, EC 2.1.1.13
   Homocysteine + 5-Methyltetrahydrofolate ⇌ L-Methionine + Tetrahydrofolate  (cytosol)
   Genes: daa:AKL17_2636

5. L-Methionine methanethiol-lyase (deaminating), EC 4.4.1.11
   H2O + L-Methionine → 2-Oxobutyrate + MTTL + NH3  (cytosol)
   Genes: gfe:Gferi_24685 or cbi:CLJ_B0032

6. 2-keto-4-methylthiobutyrate transamination, EC 2.6.1.5, 2.6.1.57
   4-methylthio 2-oxobutyrate + L-Glutamate ⇌ 2-Oxoglutarate + L-Methionine  (cytosol)
   Genes: mdv:C5Q96_00430

7. L-Cysteate:2-oxoglutarate aminotransferase, EC 2.6.1.1
   L-Cysteate + 2-Oxoglutarate ⇌ 3-Sulfopyruvate + L-Glutamate  (cytosol)
   Genes: phar:NCTC13077_01602 or phar:NCTC13077_00461

8. 3-Sulfino-L-Alanine:2-Oxoglutarate Aminotransferase, EC 2.6.1.1
   3-Sulfinoalanine + 2-Oxoglutarate ⇌ 3-Sulfinopyruvate + L-Glutamate  (cytosol)
   Genes: phar:NCTC13077_01602 or phar:NCTC13077_00461

9. CGT, EC 2.6.1.1, 2.6.1.3
   L-Glutamate + Mercaptopyruvate ⇌ 2-Oxoglutarate + L-Cysteine  (cytosol)
   Genes: phar:NCTC13077_01602 or phar:NCTC13077_00461

10. L-Cysteine Hydrogen-Sulfide-Lyase (Deaminating; Pyruvate-Forming), EC 4.1.99.1, 4.4.1.1, 4.4.1.28
   H2O + L-Cysteine → NH3 + Pyruvate + H+ + H2S  (cytosol)
   Genes: mmd:GYY_08175 or hct:HCTETULN_145

11. L-Cystine L-Cysteine-Lyase (Deaminating), EC 4.4.1.1, 4.4.1.8
   L-Cystine + H2O ⇌ Thiocysteine + NH3 + Pyruvate  (cytosol)
   Genes: hct:HCTETULN_145

12. Cysteine Synthase, EC 2.5.1.47, 2.5.1.65
   H2S + O-Acetyl-L-serine → Acetate + L-Cysteine  (cytosol)
   Genes: pfla:Pflav_073950 or phar:NCTC13077_01219

13. Methionine Adenosyltransferase, EC 2.5.1.6
   H2O + ATP + L-Methionine → Phosphate + PPi + S-Adenosyl-L-methionine + H+  (cytosol)
   Genes: phar:NCTC13077_00488 or absi:A9CBEGH2_04770

14. DNA (cytosine-5-)-methyltransferase, EC 2.1.1.37
   S-Adenosyl-L-methionine + DNA cytosine ⇌ S-Adenosyl-homocysteine + DNA 5-methylcytosine + H+  (cytosol)
   Genes: blau:DQQ01_14690 or rch:RUM_11950 or sagr:SAIL_7470 or mbh:MMB_0688 or cure:CUREO_1163 or dsw:QR90_05065 or aarg:Aargi30884_20100

15. L-Serine hydro-lyase (deaminating), EC 4.3.1.17
   L-Serine ⇌ Dehydroalanine + H2O  (cytosol)
   Genes: phar:NCTC13077_01553 or phar:NCTC13077_01554

16. Serine Acetyltransferase, EC 2.3.1.30
   Acetyl-CoA + L-Serine ⇌ CoA + O-Acetyl-L-serine  (cytosol)
   Genes: phar:NCTC13077_01220

17. 3-Mercaptolactate:NAD+ oxidoreductase, EC 1.1.1.27
   3-Mercaptolactate + NAD ⇌ Mercaptopyruvate + NADH + H+  (cytosol)
   Genes: eav:EH197_12200

18. 5-Methylthio-5-deoxy-D-ribose-1-phosphate ketol-isomerase, EC 5.3.1.23
   methylthioribose-1-phosphate ⇌ methylthioribulose-1-phosphate  (cytosol)
   Genes: vig:BKP57_11810

19. Beta-cystathionase, EC 4.4.1.8
   (2R)-2-azaniumyl-4-{[(2R)-2-azaniumyl-2-carboxylatoethyl]sulfanyl}butanoate + H2O → NH3 + Pyruvate + Homocysteine  (cytosol)
   Genes: hct:HCTETULN_145